Pathway: Biosynthesis of amino acids - Spiroplasma mirum ATCC 29335
KEGG pathway smir01230
Organism: Spiroplasma mirum ATCC 29335 (Prokaryotes > Bacteria > Mycoplasmatota > Spiroplasma)
Projected from a reference pathway through KEGG orthologs, so not all of it need apply to this organism.
Class: Pathway map

This map presents a modular architecture of the biosynthesis pathways of twenty amino acids, which may be viewed as consisting of the core part and its extensions. The core part is the KEGG module for conversion of three-carbon compounds from glyceraldehyde-3P to pyruvate, together with the pathways around serine and glycine. This KEGG module is the most conserved one in the KEGG MODULE database and is found in almost all the completely sequenced genomes. The extensions are the pathways containing the reaction modules RM001, RM033, RM032, and RM002 for biosynthesis of branched-chain amino acids (left) and basic amino acids (bottom), and the pathways for biosynthesis of histidine and aromatic amino acids (top right). It is interesting to note that the so-called essential amino acids that cannot be synthesized in human and other organisms generally appear in these extensions. Furthermore, the bottom extension of basic amino acids appears to be most divergent containing multiple pathways for lysine biosynthesis and multiple gene sets for arginine biosynthesis.

## Glycolysis, core module involving three-carbon compounds (module M00002, complete in this genome)
Step 1: Glycerone phosphate <=> D-Glyceraldehyde 3-phosphate. D-Glyceraldehyde 3-phosphate <=> Glycerone phosphate (R01015, EC 5.3.1.1). Catalysed by triosephosphate isomerase (TIM): SMM_1013.
Step 2: D-Glyceraldehyde 3-phosphate <=> 3-Phospho-D-glyceroyl phosphate. D-Glyceraldehyde 3-phosphate + Orthophosphate + NAD+ <=> 3-Phospho-D-glyceroyl phosphate + NADH + H+ (R01061, EC 1.2.1.12). Catalysed by glyceraldehyde 3-phosphate dehydrogenase (phosphorylating): gapA (SMM_1002).
Step 3: 3-Phospho-D-glyceroyl phosphate <=> 3-Phospho-D-glycerate. ATP + 3-Phospho-D-glycerate <=> ADP + 3-Phospho-D-glyceroyl phosphate (R01512, EC 2.7.2.3). Catalysed by phosphoglycerate kinase: SMM_1019.
Step 4: 3-Phospho-D-glycerate <=> 2-Phospho-D-glycerate. 2-Phospho-D-glycerate <=> 3-Phospho-D-glycerate (R01518, EC 5.4.2.12). Catalysed by 2,3-bisphosphoglycerate-independent phosphoglycerate mutase: SMM_0890.
Step 5: 2-Phospho-D-glycerate <=> Phosphoenolpyruvate. 2-Phospho-D-glycerate <=> Phosphoenolpyruvate + H2O (R00658, EC 4.2.1.11). Catalysed by enolase 1/2/3: SMM_0927.
Step 6: Phosphoenolpyruvate => Pyruvate. ATP + Pyruvate <=> ADP + Phosphoenolpyruvate (R00200, EC 2.7.1.40). Catalysed by pyruvate kinase: SMM_0692.

## Pentose phosphate pathway, non-oxidative phase, fructose-6P => ribose-5P (module M00007, partly present)
Step 1: D-Fructose 6-phosphate + D-Glyceraldehyde 3-phosphate <=> D-Erythrose 4-phosphate + D-Xylulose 5-phosphate (R01067, EC 2.2.1.1). Catalysed by transketolase: SMM_0563.
Step 2: D-Erythrose 4-phosphate + D-Fructose 6-phosphate <=> Sedoheptulose 7-phosphate + D-Glyceraldehyde 3-phosphate. Reaction R08575. No gene is listed for this step.
Step 3: Sedoheptulose 7-phosphate + D-Glyceraldehyde 3-phosphate <=> D-Ribose 5-phosphate + D-Xylulose 5-phosphate (R01641, EC 2.2.1.1). Catalysed by transketolase: SMM_0563.
Step 4: D-Xylulose 5-phosphate <=> D-Ribulose 5-phosphate. D-Ribulose 5-phosphate <=> D-Xylulose 5-phosphate (R01529, EC 5.1.3.1). Catalysed by ribulose-phosphate 3-epimerase: SMM_0962.
Step 5: D-Ribulose 5-phosphate <=> D-Ribose 5-phosphate. D-Ribose 5-phosphate <=> D-Ribulose 5-phosphate (R01056, EC 5.3.1.6). Catalysed by ribose 5-phosphate isomerase B: SMM_1030.

## Formaldehyde assimilation, ribulose monophosphate pathway (module M00345, partly present)
Step 1: D-Ribulose 5-phosphate + Formaldehyde <=> D-arabino-Hex-3-ulose 6-phosphate. Reaction R05338. No gene is listed for this step.
Step 2: D-arabino-Hex-3-ulose 6-phosphate <=> D-Fructose 6-phosphate. Reaction R05339. No gene is listed for this step.
Step 3: D-Fructose 6-phosphate <=> D-Fructose 1,6-bisphosphate. ATP + D-Fructose 6-phosphate <=> ADP + D-Fructose 1,6-bisphosphate (R00756, EC 2.7.1.11). Catalysed by 6-phosphofructokinase 1: SMM_0693.
Step 4: D-Fructose 1,6-bisphosphate <=> D-Glyceraldehyde 3-phosphate. D-Fructose 1,6-bisphosphate <=> Glycerone phosphate + D-Glyceraldehyde 3-phosphate (R01068, EC 4.1.2.13). Catalysed by fructose-bisphosphate aldolase, class II: fbaA2 (SMM_1170).

## Further reactions
  Pyruvate => (S)-2-Acetolactate. (S)-2-Acetolactate + CO2 <=> 2 Pyruvate (R00226, EC 2.2.1.6). Catalysed by acetolactate synthase I/II/III large subunit: alsS (SMM_1169).
  2-Oxobutanoate => (S)-2-Aceto-2-hydroxybutanoate. Pyruvate + 2-Oxobutanoate <=> (S)-2-Aceto-2-hydroxybutanoate + CO2 (R08648, EC 2.2.1.6). Catalysed by acetolactate synthase I/II/III large subunit: alsS.
  N-Succinyl-LL-2,6-diaminoheptanedioate => LL-2,6-Diaminoheptanedioate. N-Succinyl-LL-2,6-diaminoheptanedioate + H2O <=> Succinate + LL-2,6-Diaminoheptanedioate (R02734, EC 3.5.1.18). Catalysed by succinyl-diaminopimelate desuccinylase: SMM_0860.
  L-Cystathionine => L-Homocysteine. L-Cystathionine + H2O <=> L-Homocysteine + Ammonia + Pyruvate (R01286, EC 4.4.1.13). Catalysed by cysteine-S-conjugate beta-lyase: SMM_0076.
  L-Methionine => S-Adenosyl-L-methionine. Orthophosphate + Diphosphate + S-Adenosyl-L-methionine <=> ATP + L-Methionine + H2O (R00177, EC 2.5.1.6). Catalysed by S-adenosylmethionine synthetase: metK (SMM_0122).
  S-Adenosyl-L-homocysteine => S-Ribosyl-L-homocysteine. S-Adenosyl-L-homocysteine + H2O <=> S-Ribosyl-L-homocysteine + Adenine (R00194, EC 3.2.2.9). Catalysed by adenosylhomocysteine nucleosidase: pfs (SMM_0513).
  Carbamoyl phosphate + L-Ornithine => L-Citrulline. Carbamoyl phosphate + L-Ornithine <=> Orthophosphate + L-Citrulline (R01398, EC 2.1.3.3). Catalysed by ornithine carbamoyltransferase: SMM_0171.
  D-Ribose 5-phosphate => 5-Phospho-alpha-D-ribose 1-diphosphate. ATP + D-Ribose 5-phosphate <=> AMP + 5-Phospho-alpha-D-ribose 1-diphosphate (R01049, EC 2.7.6.1). Catalysed by ribose-phosphate pyrophosphokinase: SMM_1027.
  L-Aspartate => L-Asparagine. ATP + L-Aspartate + Ammonia <=> AMP + Diphosphate + L-Asparagine (R00483, EC 6.3.1.1). Catalysed by aspartate--ammonia ligase: asnA (SMM_0030).
  Glycine <=> L-Serine. 5,10-Methylenetetrahydrofolate + Glycine + H2O <=> Tetrahydrofolate + L-Serine (R00945, EC 2.1.2.1). Catalysed by glycine hydroxymethyltransferase: glyA (SMM_1130).

## Modules complete in this genome
  Glycolysis, core module involving three-carbon compounds (M00002)
  PRPP biosynthesis, ribose-5P => PRPP (M00005)
